Glycerol-3-phosphate dehydrogenase [NAD(+)], cytoplasmic (gene GPD1, UniProt P21695, HMDBP00837, locus 12q12-q13); also called GPD-C, GPDH-C (part 17 of 162)

Organism: Homo sapiens

Pathways
Cardiolipin Biosynthesis CL(a-13:0/a-13:0/a-15:0/a-17:0) (SMP43683); Cardiolipin Biosynthesis CL(a-13:0/a-13:0/a-15:0/a-21:0) (SMP43684); Cardiolipin Biosynthesis CL(a-13:0/a-13:0/a-15:0/a-25:0) (SMP43685); Cardiolipin Biosynthesis CL(a-13:0/a-13:0/a-15:0/i-12:0) (SMP43686); Cardiolipin Biosynthesis CL(a-13:0/a-13:0/a-15:0/i-13:0) (SMP43687); Cardiolipin Biosynthesis CL(a-13:0/a-13:0/a-15:0/i-15:0) (SMP43688); Cardiolipin Biosynthesis CL(a-13:0/a-13:0/a-15:0/i-16:0) (SMP43689); Cardiolipin Biosynthesis CL(a-13:0/a-13:0/a-15:0/i-17:0) (SMP43690); Cardiolipin Biosynthesis CL(a-13:0/a-13:0/a-15:0/i-18:0) (SMP43691); Cardiolipin Biosynthesis CL(a-13:0/a-13:0/a-15:0/i-19:0) (SMP43692); Cardiolipin Biosynthesis CL(a-13:0/a-13:0/a-15:0/i-20:0) (SMP43693); Cardiolipin Biosynthesis CL(a-13:0/a-13:0/a-15:0/i-21:0) (SMP43694); Cardiolipin Biosynthesis CL(a-13:0/a-13:0/a-15:0/i-22:0) (SMP43695); Cardiolipin Biosynthesis CL(a-13:0/a-13:0/a-15:0/i-24:0) (SMP43696); Cardiolipin Biosynthesis CL(a-13:0/a-13:0/a-17:0/18:2(9Z,11Z)) (SMP43697); Cardiolipin Biosynthesis CL(a-13:0/a-13:0/a-17:0/a-13:0) (SMP43698); Cardiolipin Biosynthesis CL(a-13:0/a-13:0/a-17:0/a-15:0) (SMP43699); Cardiolipin Biosynthesis CL(a-13:0/a-13:0/a-17:0/a-17:0) (SMP43700); Cardiolipin Biosynthesis CL(a-13:0/a-13:0/a-17:0/a-21:0) (SMP43701); Cardiolipin Biosynthesis CL(a-13:0/a-13:0/a-17:0/a-25:0) (SMP43702); Cardiolipin Biosynthesis CL(a-13:0/a-13:0/a-17:0/i-12:0) (SMP43703); Cardiolipin Biosynthesis CL(a-13:0/a-13:0/a-17:0/i-13:0) (SMP43704); Cardiolipin Biosynthesis CL(a-13:0/a-13:0/a-17:0/i-14:0) (SMP43705); Cardiolipin Biosynthesis CL(a-13:0/a-13:0/a-17:0/i-15:0) (SMP43706); Cardiolipin Biosynthesis CL(a-13:0/a-13:0/a-17:0/i-16:0) (SMP43707); Cardiolipin Biosynthesis CL(a-13:0/a-13:0/a-17:0/i-17:0) (SMP43708); Cardiolipin Biosynthesis CL(a-13:0/a-13:0/a-17:0/i-18:0) (SMP43709); Cardiolipin Biosynthesis CL(a-13:0/a-13:0/a-17:0/i-19:0) (SMP43710); Cardiolipin Biosynthesis CL(a-13:0/a-13:0/a-17:0/i-20:0) (SMP43711); Cardiolipin Biosynthesis CL(a-13:0/a-13:0/a-17:0/i-21:0) (SMP43712); Cardiolipin Biosynthesis CL(a-13:0/a-13:0/a-17:0/i-22:0) (SMP43713); Cardiolipin Biosynthesis CL(a-13:0/a-13:0/a-17:0/i-24:0) (SMP43714); Cardiolipin Biosynthesis CL(a-13:0/a-13:0/a-21:0/18:2(9Z,11Z)) (SMP43715); Cardiolipin Biosynthesis CL(a-13:0/a-13:0/a-21:0/a-13:0) (SMP43716); Cardiolipin Biosynthesis CL(a-13:0/a-13:0/a-21:0/a-15:0) (SMP43717); Cardiolipin Biosynthesis CL(a-13:0/a-13:0/a-21:0/a-17:0) (SMP43718); Cardiolipin Biosynthesis CL(a-13:0/a-13:0/a-21:0/a-21:0) (SMP43719); Cardiolipin Biosynthesis CL(a-13:0/a-13:0/a-21:0/a-25:0) (SMP43720); Cardiolipin Biosynthesis CL(a-13:0/a-13:0/a-21:0/i-12:0) (SMP43721); Cardiolipin Biosynthesis CL(a-13:0/a-13:0/a-21:0/i-13:0) (SMP43722); Cardiolipin Biosynthesis CL(a-13:0/a-13:0/a-21:0/i-14:0) (SMP43723); Cardiolipin Biosynthesis CL(a-13:0/a-13:0/a-21:0/i-15:0) (SMP43724); Cardiolipin Biosynthesis CL(a-13:0/a-13:0/a-21:0/i-16:0) (SMP43725); Cardiolipin Biosynthesis CL(a-13:0/a-13:0/a-21:0/i-17:0) (SMP43726); Cardiolipin Biosynthesis CL(a-13:0/a-13:0/a-21:0/i-18:0) (SMP43727); Cardiolipin Biosynthesis CL(a-13:0/a-13:0/a-21:0/i-19:0) (SMP43728); Cardiolipin Biosynthesis CL(a-13:0/a-13:0/a-21:0/i-20:0) (SMP43729); Cardiolipin Biosynthesis CL(a-13:0/a-13:0/a-21:0/i-21:0) (SMP43730); Cardiolipin Biosynthesis CL(a-13:0/a-13:0/a-21:0/i-22:0) (SMP43731); Cardiolipin Biosynthesis CL(a-13:0/a-13:0/a-21:0/i-24:0) (SMP43732); Cardiolipin Biosynthesis CL(a-13:0/a-13:0/a-25:0/18:2(9Z,11Z)) (SMP43733); Cardiolipin Biosynthesis CL(a-13:0/a-13:0/a-25:0/a-13:0) (SMP43734); Cardiolipin Biosynthesis CL(a-13:0/a-13:0/a-25:0/a-15:0) (SMP43735); Cardiolipin Biosynthesis CL(a-13:0/a-13:0/a-25:0/a-17:0) (SMP43736); Cardiolipin Biosynthesis CL(a-13:0/a-13:0/a-25:0/a-21:0) (SMP43737); Cardiolipin Biosynthesis CL(a-13:0/a-13:0/a-25:0/a-25:0) (SMP43738); Cardiolipin Biosynthesis CL(a-13:0/a-13:0/a-25:0/i-12:0) (SMP43739); Cardiolipin Biosynthesis CL(a-13:0/a-13:0/a-25:0/i-13:0) (SMP43740); Cardiolipin Biosynthesis CL(a-13:0/a-13:0/a-25:0/i-14:0) (SMP43741); Cardiolipin Biosynthesis CL(a-13:0/a-13:0/a-25:0/i-15:0) (SMP43742); Cardiolipin Biosynthesis CL(a-13:0/a-13:0/a-25:0/i-16:0) (SMP43743); Cardiolipin Biosynthesis CL(a-13:0/a-13:0/a-25:0/i-17:0) (SMP43744); Cardiolipin Biosynthesis CL(a-13:0/a-13:0/a-25:0/i-18:0) (SMP43745); Cardiolipin Biosynthesis CL(a-13:0/a-13:0/a-25:0/i-19:0) (SMP43746); Cardiolipin Biosynthesis CL(a-13:0/a-13:0/a-25:0/i-20:0) (SMP43747); Cardiolipin Biosynthesis CL(a-13:0/a-13:0/a-25:0/i-21:0) (SMP43748); Cardiolipin Biosynthesis CL(a-13:0/a-13:0/a-25:0/i-22:0) (SMP43749); Cardiolipin Biosynthesis CL(a-13:0/a-13:0/a-25:0/i-24:0) (SMP43750); Cardiolipin Biosynthesis CL(a-13:0/a-13:0/i-12:0/18:2(9Z,11Z)) (SMP43751); Cardiolipin Biosynthesis CL(a-13:0/a-13:0/i-12:0/a-13:0) (SMP43752); Cardiolipin Biosynthesis CL(a-13:0/a-13:0/i-12:0/a-15:0) (SMP43753); Cardiolipin Biosynthesis CL(a-13:0/a-13:0/i-12:0/a-17:0) (SMP43754); Cardiolipin Biosynthesis CL(a-13:0/a-13:0/i-12:0/a-21:0) (SMP43755); Cardiolipin Biosynthesis CL(a-13:0/a-13:0/i-12:0/a-25:0) (SMP43756); Cardiolipin Biosynthesis CL(a-13:0/a-13:0/i-12:0/i-12:0) (SMP43757); Cardiolipin Biosynthesis CL(a-13:0/a-13:0/i-12:0/i-13:0) (SMP43758); Cardiolipin Biosynthesis CL(a-13:0/a-13:0/i-12:0/i-14:0) (SMP43759); Cardiolipin Biosynthesis CL(a-13:0/a-13:0/i-12:0/i-15:0) (SMP43760); Cardiolipin Biosynthesis CL(a-13:0/a-13:0/i-12:0/i-16:0) (SMP43761); Cardiolipin Biosynthesis CL(a-13:0/a-13:0/i-12:0/i-17:0) (SMP43762); Cardiolipin Biosynthesis CL(a-13:0/a-13:0/i-12:0/i-18:0) (SMP43763); Cardiolipin Biosynthesis CL(a-13:0/a-13:0/i-12:0/i-19:0) (SMP43764); Cardiolipin Biosynthesis CL(a-13:0/a-13:0/i-12:0/i-20:0) (SMP43765); Cardiolipin Biosynthesis CL(a-13:0/a-13:0/i-12:0/i-21:0) (SMP43766); Cardiolipin Biosynthesis CL(a-13:0/a-13:0/i-12:0/i-22:0) (SMP43767); Cardiolipin Biosynthesis CL(a-13:0/a-13:0/i-12:0/i-24:0) (SMP43768); Cardiolipin Biosynthesis CL(a-13:0/a-13:0/i-13:0/18:2(9Z,11Z)) (SMP43769); Cardiolipin Biosynthesis CL(a-13:0/a-13:0/i-13:0/a-13:0) (SMP43770); Cardiolipin Biosynthesis CL(a-13:0/a-13:0/i-13:0/a-15:0) (SMP43771); Cardiolipin Biosynthesis CL(a-13:0/a-13:0/i-13:0/a-17:0) (SMP43772); Cardiolipin Biosynthesis CL(a-13:0/a-13:0/i-13:0/a-21:0) (SMP43773); Cardiolipin Biosynthesis CL(a-13:0/a-13:0/i-13:0/a-25:0) (SMP43774); Cardiolipin Biosynthesis CL(a-13:0/a-13:0/i-13:0/i-12:0) (SMP43775); Cardiolipin Biosynthesis CL(a-13:0/a-13:0/i-13:0/i-13:0) (SMP43776); Cardiolipin Biosynthesis CL(a-13:0/a-13:0/i-13:0/i-14:0) (SMP43777); Cardiolipin Biosynthesis CL(a-13:0/a-13:0/i-13:0/i-15:0) (SMP43778); Cardiolipin Biosynthesis CL(a-13:0/a-13:0/i-13:0/i-16:0) (SMP43779); Cardiolipin Biosynthesis CL(a-13:0/a-13:0/i-13:0/i-17:0) (SMP43780); Cardiolipin Biosynthesis CL(a-13:0/a-13:0/i-13:0/i-18:0) (SMP43781); Cardiolipin Biosynthesis CL(a-13:0/a-13:0/i-13:0/i-19:0) (SMP43782); Cardiolipin Biosynthesis CL(a-13:0/a-13:0/i-13:0/i-20:0) (SMP43783); Cardiolipin Biosynthesis CL(a-13:0/a-13:0/i-13:0/i-21:0) (SMP43784); Cardiolipin Biosynthesis CL(a-13:0/a-13:0/i-13:0/i-22:0) (SMP43785); Cardiolipin Biosynthesis CL(a-13:0/a-13:0/i-13:0/i-24:0) (SMP43786); Cardiolipin Biosynthesis CL(a-13:0/a-13:0/i-14:0/18:2(9Z,11Z)) (SMP43787); Cardiolipin Biosynthesis CL(a-13:0/a-13:0/i-14:0/a-13:0) (SMP43788); Cardiolipin Biosynthesis CL(a-13:0/a-13:0/i-14:0/a-15:0) (SMP43789); Cardiolipin Biosynthesis CL(a-13:0/a-13:0/i-14:0/a-17:0) (SMP43790); Cardiolipin Biosynthesis CL(a-13:0/a-13:0/i-14:0/a-21:0) (SMP43791); Cardiolipin Biosynthesis CL(a-13:0/a-13:0/i-14:0/a-25:0) (SMP43792); Cardiolipin Biosynthesis CL(a-13:0/a-13:0/i-14:0/i-12:0) (SMP43793); Cardiolipin Biosynthesis CL(a-13:0/a-13:0/i-14:0/i-13:0) (SMP43794); Cardiolipin Biosynthesis CL(a-13:0/a-13:0/i-14:0/i-14:0) (SMP43795); Cardiolipin Biosynthesis CL(a-13:0/a-13:0/i-14:0/i-15:0) (SMP43796); Cardiolipin Biosynthesis CL(a-13:0/a-13:0/i-14:0/i-16:0) (SMP43797); Cardiolipin Biosynthesis CL(a-13:0/a-13:0/i-14:0/i-17:0) (SMP43798); Cardiolipin Biosynthesis CL(a-13:0/a-13:0/i-14:0/i-18:0) (SMP43799); Cardiolipin Biosynthesis CL(a-13:0/a-13:0/i-14:0/i-19:0) (SMP43800); Cardiolipin Biosynthesis CL(a-13:0/a-13:0/i-14:0/i-20:0) (SMP43801); Cardiolipin Biosynthesis CL(a-13:0/a-13:0/i-14:0/i-21:0) (SMP43802); Cardiolipin Biosynthesis CL(a-13:0/a-13:0/i-14:0/i-22:0) (SMP43803); Cardiolipin Biosynthesis CL(a-13:0/a-13:0/i-14:0/i-24:0) (SMP43804); Cardiolipin Biosynthesis CL(a-13:0/a-13:0/i-15:0/18:2(9Z,11Z)) (SMP43805); Cardiolipin Biosynthesis CL(a-13:0/a-13:0/i-15:0/a-13:0) (SMP43806); Cardiolipin Biosynthesis CL(a-13:0/a-13:0/i-15:0/a-15:0) (SMP43807); Cardiolipin Biosynthesis CL(a-13:0/a-13:0/i-15:0/a-17:0) (SMP43808); Cardiolipin Biosynthesis CL(a-13:0/a-13:0/i-15:0/a-21:0) (SMP43809); Cardiolipin Biosynthesis CL(a-13:0/a-13:0/i-15:0/a-25:0) (SMP43810); Cardiolipin Biosynthesis CL(a-13:0/a-13:0/i-15:0/i-12:0) (SMP43811); Cardiolipin Biosynthesis CL(a-13:0/a-13:0/i-15:0/i-13:0) (SMP43812); Cardiolipin Biosynthesis CL(a-13:0/a-13:0/i-15:0/i-14:0) (SMP43813); Cardiolipin Biosynthesis CL(a-13:0/a-13:0/i-15:0/i-15:0) (SMP43814); Cardiolipin Biosynthesis CL(a-13:0/a-13:0/i-15:0/i-16:0) (SMP43815); Cardiolipin Biosynthesis CL(a-13:0/a-13:0/i-15:0/i-17:0) (SMP43816); Cardiolipin Biosynthesis CL(a-13:0/a-13:0/i-15:0/i-18:0) (SMP43817); Cardiolipin Biosynthesis CL(a-13:0/a-13:0/i-15:0/i-19:0) (SMP43818); Cardiolipin Biosynthesis CL(a-13:0/a-13:0/i-15:0/i-20:0) (SMP43819); Cardiolipin Biosynthesis CL(a-13:0/a-13:0/i-15:0/i-21:0) (SMP43820); Cardiolipin Biosynthesis CL(a-13:0/a-13:0/i-15:0/i-22:0) (SMP43821); Cardiolipin Biosynthesis CL(a-13:0/a-13:0/i-15:0/i-24:0) (SMP43822); Cardiolipin Biosynthesis CL(a-13:0/a-13:0/i-16:0/18:2(9Z,11Z)) (SMP43823); Cardiolipin Biosynthesis CL(a-13:0/a-13:0/i-16:0/a-13:0) (SMP43824); Cardiolipin Biosynthesis CL(a-13:0/a-13:0/i-16:0/a-15:0) (SMP43825); Cardiolipin Biosynthesis CL(a-13:0/a-13:0/i-16:0/a-17:0) (SMP43826); Cardiolipin Biosynthesis CL(a-13:0/a-13:0/i-16:0/a-21:0) (SMP43827); Cardiolipin Biosynthesis CL(a-13:0/a-13:0/i-16:0/a-25:0) (SMP43828); Cardiolipin Biosynthesis CL(a-13:0/a-13:0/i-16:0/i-12:0) (SMP43829); Cardiolipin Biosynthesis CL(a-13:0/a-13:0/i-16:0/i-13:0) (SMP43830); Cardiolipin Biosynthesis CL(a-13:0/a-13:0/i-16:0/i-14:0) (SMP43831); Cardiolipin Biosynthesis CL(a-13:0/a-13:0/i-16:0/i-15:0) (SMP43832); Cardiolipin Biosynthesis CL(a-13:0/a-13:0/i-16:0/i-16:0) (SMP43833); Cardiolipin Biosynthesis CL(a-13:0/a-13:0/i-16:0/i-17:0) (SMP43834); Cardiolipin Biosynthesis CL(a-13:0/a-13:0/i-16:0/i-18:0) (SMP43835); Cardiolipin Biosynthesis CL(a-13:0/a-13:0/i-16:0/i-19:0) (SMP43836); Cardiolipin Biosynthesis CL(a-13:0/a-13:0/i-16:0/i-20:0) (SMP43837); Cardiolipin Biosynthesis CL(a-13:0/a-13:0/i-16:0/i-21:0) (SMP43838); Cardiolipin Biosynthesis CL(a-13:0/a-13:0/i-16:0/i-22:0) (SMP43839); Cardiolipin Biosynthesis CL(a-13:0/a-13:0/i-16:0/i-24:0) (SMP43840); Cardiolipin Biosynthesis CL(a-13:0/a-13:0/i-17:0/18:2(9Z,11Z)) (SMP43841); Cardiolipin Biosynthesis CL(a-13:0/a-13:0/i-17:0/a-13:0) (SMP43842); Cardiolipin Biosynthesis CL(a-13:0/a-13:0/i-17:0/a-15:0) (SMP43843); Cardiolipin Biosynthesis CL(a-13:0/a-13:0/i-17:0/a-17:0) (SMP43844); Cardiolipin Biosynthesis CL(a-13:0/a-13:0/i-17:0/a-21:0) (SMP43845); Cardiolipin Biosynthesis CL(a-13:0/a-13:0/i-17:0/a-25:0) (SMP43846); Cardiolipin Biosynthesis CL(a-13:0/a-13:0/i-17:0/i-12:0) (SMP43847); Cardiolipin Biosynthesis CL(a-13:0/a-13:0/i-17:0/i-13:0) (SMP43848); Cardiolipin Biosynthesis CL(a-13:0/a-13:0/i-17:0/i-14:0) (SMP43849); Cardiolipin Biosynthesis CL(a-13:0/a-13:0/i-17:0/i-15:0) (SMP43850); Cardiolipin Biosynthesis CL(a-13:0/a-13:0/i-17:0/i-16:0) (SMP43851); Cardiolipin Biosynthesis CL(a-13:0/a-13:0/i-17:0/i-17:0) (SMP43852); Cardiolipin Biosynthesis CL(a-13:0/a-13:0/i-17:0/i-18:0) (SMP43853); Cardiolipin Biosynthesis CL(a-13:0/a-13:0/i-17:0/i-19:0) (SMP43854); Cardiolipin Biosynthesis CL(a-13:0/a-13:0/i-17:0/i-20:0) (SMP43855); Cardiolipin Biosynthesis CL(a-13:0/a-13:0/i-17:0/i-21:0) (SMP43856); Cardiolipin Biosynthesis CL(a-13:0/a-13:0/i-17:0/i-22:0) (SMP43857); Cardiolipin Biosynthesis CL(a-13:0/a-13:0/i-17:0/i-24:0) (SMP43858); Cardiolipin Biosynthesis CL(a-13:0/a-13:0/i-18:0/18:2(9Z,11Z)) (SMP43859); Cardiolipin Biosynthesis CL(a-13:0/a-13:0/i-18:0/a-13:0) (SMP43860); Cardiolipin Biosynthesis CL(a-13:0/a-13:0/i-18:0/a-15:0) (SMP43861); Cardiolipin Biosynthesis CL(a-13:0/a-13:0/i-18:0/a-17:0) (SMP43862); Cardiolipin Biosynthesis CL(a-13:0/a-13:0/i-18:0/a-21:0) (SMP43863); Cardiolipin Biosynthesis CL(a-13:0/a-13:0/i-18:0/a-25:0) (SMP43864); Cardiolipin Biosynthesis CL(a-13:0/a-13:0/i-18:0/i-12:0) (SMP43865); Cardiolipin Biosynthesis CL(a-13:0/a-13:0/i-18:0/i-13:0) (SMP43866); Cardiolipin Biosynthesis CL(a-13:0/a-13:0/i-18:0/i-14:0) (SMP43867); Cardiolipin Biosynthesis CL(a-13:0/a-13:0/i-18:0/i-15:0) (SMP43868); Cardiolipin Biosynthesis CL(a-13:0/a-13:0/i-18:0/i-16:0) (SMP43869); Cardiolipin Biosynthesis CL(a-13:0/a-13:0/i-18:0/i-17:0) (SMP43870); Cardiolipin Biosynthesis CL(a-13:0/a-13:0/i-18:0/i-18:0) (SMP43871); Cardiolipin Biosynthesis CL(a-13:0/a-13:0/i-18:0/i-19:0) (SMP43872); Cardiolipin Biosynthesis CL(a-13:0/a-13:0/i-18:0/i-20:0) (SMP43873); Cardiolipin Biosynthesis CL(a-13:0/a-13:0/i-18:0/i-21:0) (SMP43874); Cardiolipin Biosynthesis CL(a-13:0/a-13:0/i-18:0/i-22:0) (SMP43875); Cardiolipin Biosynthesis CL(a-13:0/a-13:0/i-18:0/i-24:0) (SMP43876); Cardiolipin Biosynthesis CL(a-13:0/a-13:0/i-19:0/18:2(9Z,11Z)) (SMP43877); Cardiolipin Biosynthesis CL(a-13:0/a-13:0/i-19:0/a-13:0) (SMP43878); Cardiolipin Biosynthesis CL(a-13:0/a-13:0/i-19:0/a-15:0) (SMP43879); Cardiolipin Biosynthesis CL(a-13:0/a-13:0/i-19:0/a-17:0) (SMP43880); Cardiolipin Biosynthesis CL(a-13:0/a-13:0/i-19:0/a-21:0) (SMP43881); Cardiolipin Biosynthesis CL(a-13:0/a-13:0/i-19:0/a-25:0) (SMP43882); Cardiolipin Biosynthesis CL(a-13:0/a-13:0/i-19:0/i-12:0) (SMP43883); Cardiolipin Biosynthesis CL(a-13:0/a-13:0/i-19:0/i-13:0) (SMP43884); Cardiolipin Biosynthesis CL(a-13:0/a-13:0/i-19:0/i-14:0) (SMP43885); Cardiolipin Biosynthesis CL(a-13:0/a-13:0/i-19:0/i-15:0) (SMP43886); Cardiolipin Biosynthesis CL(a-13:0/a-13:0/i-19:0/i-16:0) (SMP43887); Cardiolipin Biosynthesis CL(a-13:0/a-13:0/i-19:0/i-17:0) (SMP43888); Cardiolipin Biosynthesis CL(a-13:0/a-13:0/i-19:0/i-18:0) (SMP43889); Cardiolipin Biosynthesis CL(a-13:0/a-13:0/i-19:0/i-19:0) (SMP43890); Cardiolipin Biosynthesis CL(a-13:0/a-13:0/i-19:0/i-20:0) (SMP43891); Cardiolipin Biosynthesis CL(a-13:0/a-13:0/i-19:0/i-21:0) (SMP43892); Cardiolipin Biosynthesis CL(a-13:0/a-13:0/i-19:0/i-22:0) (SMP43893); Cardiolipin Biosynthesis CL(a-13:0/a-13:0/i-19:0/i-24:0) (SMP43894); Cardiolipin Biosynthesis CL(a-13:0/a-13:0/i-20:0/18:2(9Z,11Z)) (SMP43895); Cardiolipin Biosynthesis CL(a-13:0/a-13:0/i-20:0/a-13:0) (SMP43896); Cardiolipin Biosynthesis CL(a-13:0/a-13:0/i-20:0/a-15:0) (SMP43897); Cardiolipin Biosynthesis CL(a-13:0/a-13:0/i-20:0/a-17:0) (SMP43898); Cardiolipin Biosynthesis CL(a-13:0/a-13:0/i-20:0/a-21:0) (SMP43899); Cardiolipin Biosynthesis CL(a-13:0/a-13:0/i-20:0/a-25:0) (SMP43900); Cardiolipin Biosynthesis CL(a-13:0/a-13:0/i-20:0/i-12:0) (SMP43901); Cardiolipin Biosynthesis CL(a-13:0/a-13:0/i-20:0/i-13:0) (SMP43902); Cardiolipin Biosynthesis CL(a-13:0/a-13:0/i-20:0/i-14:0) (SMP43903); Cardiolipin Biosynthesis CL(a-13:0/a-13:0/i-20:0/i-15:0) (SMP43904); Cardiolipin Biosynthesis CL(a-13:0/a-13:0/i-20:0/i-16:0) (SMP43905); Cardiolipin Biosynthesis CL(a-13:0/a-13:0/i-20:0/i-17:0) (SMP43906); Cardiolipin Biosynthesis CL(a-13:0/a-13:0/i-20:0/i-18:0) (SMP43907); Cardiolipin Biosynthesis CL(a-13:0/a-13:0/i-20:0/i-19:0) (SMP43908); Cardiolipin Biosynthesis CL(a-13:0/a-13:0/i-20:0/i-20:0) (SMP43909); Cardiolipin Biosynthesis CL(a-13:0/a-13:0/i-20:0/i-21:0) (SMP43910); Cardiolipin Biosynthesis CL(a-13:0/a-13:0/i-20:0/i-22:0) (SMP43911); Cardiolipin Biosynthesis CL(a-13:0/a-13:0/i-20:0/i-24:0) (SMP43912); Cardiolipin Biosynthesis CL(a-13:0/a-13:0/i-21:0/18:2(9Z,11Z)) (SMP43913); Cardiolipin Biosynthesis CL(a-13:0/a-13:0/i-21:0/a-13:0) (SMP43914); Cardiolipin Biosynthesis CL(a-13:0/a-13:0/i-21:0/a-15:0) (SMP43915); Cardiolipin Biosynthesis CL(a-13:0/a-13:0/i-21:0/a-17:0) (SMP43916); Cardiolipin Biosynthesis CL(a-13:0/a-13:0/i-21:0/a-21:0) (SMP43917); Cardiolipin Biosynthesis CL(a-13:0/a-13:0/i-21:0/a-25:0) (SMP43918); Cardiolipin Biosynthesis CL(a-13:0/a-13:0/i-21:0/i-12:0) (SMP43919); Cardiolipin Biosynthesis CL(a-13:0/a-13:0/i-21:0/i-13:0) (SMP43920); Cardiolipin Biosynthesis CL(a-13:0/a-13:0/i-21:0/i-14:0) (SMP43921); Cardiolipin Biosynthesis CL(a-13:0/a-13:0/i-21:0/i-15:0) (SMP43922); Cardiolipin Biosynthesis CL(a-13:0/a-13:0/i-21:0/i-16:0) (SMP43923); Cardiolipin Biosynthesis CL(a-13:0/a-13:0/i-21:0/i-17:0) (SMP43924); Cardiolipin Biosynthesis CL(a-13:0/a-13:0/i-21:0/i-18:0) (SMP43925); Cardiolipin Biosynthesis CL(a-13:0/a-13:0/i-21:0/i-19:0) (SMP43926); Cardiolipin Biosynthesis CL(a-13:0/a-13:0/i-21:0/i-20:0) (SMP43927); Cardiolipin Biosynthesis CL(a-13:0/a-13:0/i-21:0/i-21:0) (SMP43928); Cardiolipin Biosynthesis CL(a-13:0/a-13:0/i-21:0/i-22:0) (SMP43929); Cardiolipin Biosynthesis CL(a-13:0/a-13:0/i-21:0/i-24:0) (SMP43930); Cardiolipin Biosynthesis CL(a-13:0/a-13:0/i-22:0/18:2(9Z,11Z)) (SMP43931); Cardiolipin Biosynthesis CL(a-13:0/a-13:0/i-22:0/a-13:0) (SMP43932); Cardiolipin Biosynthesis CL(a-13:0/a-13:0/i-22:0/a-15:0) (SMP43933); Cardiolipin Biosynthesis CL(a-13:0/a-13:0/i-22:0/a-17:0) (SMP43934); Cardiolipin Biosynthesis CL(a-13:0/a-13:0/i-22:0/a-21:0) (SMP43935); Cardiolipin Biosynthesis CL(a-13:0/a-13:0/i-22:0/a-25:0) (SMP43936); Cardiolipin Biosynthesis CL(a-13:0/a-13:0/i-22:0/i-12:0) (SMP43937); Cardiolipin Biosynthesis CL(a-13:0/a-13:0/i-22:0/i-13:0) (SMP43938); Cardiolipin Biosynthesis CL(a-13:0/a-13:0/i-22:0/i-14:0) (SMP43939); Cardiolipin Biosynthesis CL(a-13:0/a-13:0/i-22:0/i-15:0) (SMP43940); Cardiolipin Biosynthesis CL(a-13:0/a-13:0/i-22:0/i-16:0) (SMP43941); Cardiolipin Biosynthesis CL(a-13:0/a-13:0/i-22:0/i-17:0) (SMP43942); Cardiolipin Biosynthesis CL(a-13:0/a-13:0/i-22:0/i-18:0) (SMP43943); Cardiolipin Biosynthesis CL(a-13:0/a-13:0/i-22:0/i-19:0) (SMP43944); Cardiolipin Biosynthesis CL(a-13:0/a-13:0/i-22:0/i-20:0) (SMP43945); Cardiolipin Biosynthesis CL(a-13:0/a-13:0/i-22:0/i-21:0) (SMP43946); Cardiolipin Biosynthesis CL(a-13:0/a-13:0/i-22:0/i-22:0) (SMP43947); Cardiolipin Biosynthesis CL(a-13:0/a-13:0/i-22:0/i-24:0) (SMP43948); Cardiolipin Biosynthesis CL(a-13:0/a-13:0/i-24:0/18:2(9Z,11Z)) (SMP43949); Cardiolipin Biosynthesis CL(a-13:0/a-13:0/i-24:0/a-13:0) (SMP43950); Cardiolipin Biosynthesis CL(a-13:0/a-13:0/i-24:0/a-15:0) (SMP43951); Cardiolipin Biosynthesis CL(a-13:0/a-13:0/i-24:0/a-17:0) (SMP43952); Cardiolipin Biosynthesis CL(a-13:0/a-13:0/i-24:0/a-21:0) (SMP43953); Cardiolipin Biosynthesis CL(a-13:0/a-13:0/i-24:0/a-25:0) (SMP43954); Cardiolipin Biosynthesis CL(a-13:0/a-13:0/i-24:0/i-12:0) (SMP43955); Cardiolipin Biosynthesis CL(a-13:0/a-13:0/i-24:0/i-13:0) (SMP43956); Cardiolipin Biosynthesis CL(a-13:0/a-13:0/i-24:0/i-14:0) (SMP43957); Cardiolipin Biosynthesis CL(a-13:0/a-13:0/i-24:0/i-15:0) (SMP43958); Cardiolipin Biosynthesis CL(a-13:0/a-13:0/i-24:0/i-16:0) (SMP43959); Cardiolipin Biosynthesis CL(a-13:0/a-13:0/i-24:0/i-17:0) (SMP43960); Cardiolipin Biosynthesis CL(a-13:0/a-13:0/i-24:0/i-18:0) (SMP43961); Cardiolipin Biosynthesis CL(a-13:0/a-13:0/i-24:0/i-19:0) (SMP43962); Cardiolipin Biosynthesis CL(a-13:0/a-13:0/i-24:0/i-20:0) (SMP43963); Cardiolipin Biosynthesis CL(a-13:0/a-13:0/i-24:0/i-21:0) (SMP43964); Cardiolipin Biosynthesis CL(a-13:0/a-13:0/i-24:0/i-22:0) (SMP43965); Cardiolipin Biosynthesis CL(a-13:0/a-13:0/i-24:0/i-24:0) (SMP43966); Cardiolipin Biosynthesis CL(a-13:0/a-15:0/18:2(9Z,11Z)/18:2(9Z,11Z)) (SMP43967); Cardiolipin Biosynthesis CL(a-13:0/a-15:0/18:2(9Z,11Z)/a-13:0) (SMP43968); Cardiolipin Biosynthesis CL(a-13:0/a-15:0/18:2(9Z,11Z)/a-15:0) (SMP43969); Cardiolipin Biosynthesis CL(a-13:0/a-15:0/18:2(9Z,11Z)/a-17:0) (SMP43970); Cardiolipin Biosynthesis CL(a-13:0/a-15:0/18:2(9Z,11Z)/a-21:0) (SMP43971); Cardiolipin Biosynthesis CL(a-13:0/a-15:0/18:2(9Z,11Z)/a-25:0) (SMP43972); Cardiolipin Biosynthesis CL(a-13:0/a-15:0/18:2(9Z,11Z)/i-12:0) (SMP43973); Cardiolipin Biosynthesis CL(a-13:0/a-15:0/18:2(9Z,11Z)/i-13:0) (SMP43974); Cardiolipin Biosynthesis CL(a-13:0/a-15:0/18:2(9Z,11Z)/i-14:0) (SMP43975); Cardiolipin Biosynthesis CL(a-13:0/a-15:0/18:2(9Z,11Z)/i-15:0) (SMP43976); Cardiolipin Biosynthesis CL(a-13:0/a-15:0/18:2(9Z,11Z)/i-16:0) (SMP43977); Cardiolipin Biosynthesis CL(a-13:0/a-15:0/18:2(9Z,11Z)/i-17:0) (SMP43978); Cardiolipin Biosynthesis CL(a-13:0/a-15:0/18:2(9Z,11Z)/i-18:0) (SMP43979); Cardiolipin Biosynthesis CL(a-13:0/a-15:0/18:2(9Z,11Z)/i-19:0) (SMP43980); Cardiolipin Biosynthesis CL(a-13:0/a-15:0/18:2(9Z,11Z)/i-20:0) (SMP43981); Cardiolipin Biosynthesis CL(a-13:0/a-15:0/18:2(9Z,11Z)/i-21:0) (SMP43982); Cardiolipin Biosynthesis CL(a-13:0/a-15:0/18:2(9Z,11Z)/i-22:0) (SMP43983); Cardiolipin Biosynthesis CL(a-13:0/a-15:0/18:2(9Z,11Z)/i-24:0) (SMP43984); Cardiolipin Biosynthesis CL(a-13:0/a-15:0/a-13:0/18:2(9Z,11Z)) (SMP43985); Cardiolipin Biosynthesis CL(a-13:0/a-15:0/a-13:0/a-13:0) (SMP43986); Cardiolipin Biosynthesis CL(a-13:0/a-15:0/a-13:0/a-15:0) (SMP43987); Cardiolipin Biosynthesis CL(a-13:0/a-15:0/a-13:0/a-17:0) (SMP43988); Cardiolipin Biosynthesis CL(a-13:0/a-15:0/a-13:0/a-21:0) (SMP43989); Cardiolipin Biosynthesis CL(a-13:0/a-15:0/a-13:0/a-25:0) (SMP43990); Cardiolipin Biosynthesis CL(a-13:0/a-15:0/a-13:0/i-12:0) (SMP43991); Cardiolipin Biosynthesis CL(a-13:0/a-15:0/a-13:0/i-13:0) (SMP43992); Cardiolipin Biosynthesis CL(a-13:0/a-15:0/a-13:0/i-14:0) (SMP43993); Cardiolipin Biosynthesis CL(a-13:0/a-15:0/a-13:0/i-15:0) (SMP43994); Cardiolipin Biosynthesis CL(a-13:0/a-15:0/a-13:0/i-16:0) (SMP43995); Cardiolipin Biosynthesis CL(a-13:0/a-15:0/a-13:0/i-17:0) (SMP43996); Cardiolipin Biosynthesis CL(a-13:0/a-15:0/a-13:0/i-18:0) (SMP43997); Cardiolipin Biosynthesis CL(a-13:0/a-15:0/a-13:0/i-19:0) (SMP43998); Cardiolipin Biosynthesis CL(a-13:0/a-15:0/a-13:0/i-20:0) (SMP43999); Cardiolipin Biosynthesis CL(a-13:0/a-15:0/a-13:0/i-21:0) (SMP44000); Cardiolipin Biosynthesis CL(a-13:0/a-15:0/a-13:0/i-22:0) (SMP44001); Cardiolipin Biosynthesis CL(a-13:0/a-15:0/a-13:0/i-24:0) (SMP44002)